A KEGG organism pathway
Organism: Helicobacter pylori Shi470 (Prokaryotes > Bacteria > Campylobacterota > Helicobacter)
Projected from a reference pathway through KEGG orthologs, so not all of it need apply to this organism.

Reactions:
- D-Glucose 1-phosphate => UDP-glucose. UTP + D-Glucose 1-phosphate <=> Diphosphate + UDP-glucose (R00289, EC 2.7.7.9). Catalysed by UTP--glucose-1-phosphate uridylyltransferase: HPSH_03630.
- D-Ribulose 5-phosphate <=> D-Xylulose 5-phosphate (R01529, EC 5.1.3.1). Catalysed by ribulose-phosphate 3-epimerase: HPSH_07975.
- D-Ribulose 1-phosphate <=> Glycerone phosphate + Glycolaldehyde (R12696, EC 4.1.2.17). Catalysed by L-fuculose-phosphate aldolase: HPSH_00565.

This pathway is Pentose and glucuronate interconversions - Helicobacter pylori Shi470.
KEGG pathway hps00040
Class: Metabolism > Carbohydrate metabolism
